One subsystem of Model Exported from COBRA Toolbox (hongzhonglu/yeast_GEM_multi_omics_analysis), a genome-scale metabolic model of Saccharomyces cerevisiae S288C: 207 reactions and 90 genes.

reaction | equation | compartment | EC | gene rule | PMID
ATPase, cytosolic | ATP + H2O => ADP + H+ + phosphate | cytoplasm | - | (PMP1 [YCR024C-A] and PMP2 [YEL017C-A] and PMA1 [YGL008C]) or (PMP1 [YCR024C-A] and PMP2 [YEL017C-A] and PMA2 [YPL036W]) or YND1 [YER005W] | -
(R,R)-butanediol transport | (R,R)-2,3-butanediol (s_0035) <=> (R,R)-2,3-butanediol (s_0036) | cytoplasm | - | - | -
2-methylbutyl transport | 2-methylbutyl acetate (s_0172) => 2-methylbutyl acetate (s_0173) | cytoplasm | - | - | -
5-formyltetrahydrofolic acid transport | 5-formyltetrahydrofolic acid (s_0320) <=> 5-formyltetrahydrofolic acid (s_0319) | cytoplasm | - | - | -
acetic ester transport | ethyl acetate (s_0685) => ethyl acetate (s_0686) | cytoplasm | - | - | -
adenine transport | adenine (s_0384) + H+ (s_0796) => adenine (s_0383) + H+ (s_0794) | cytoplasm | - | FCY2 [YER056C] or FCY21 [YER060W] or FCY22 [YER060W-A] | -
ammonia transport | ammonium (s_0420) <=> ammonium (s_0419) | cytoplasm | - | ATO3 [YDR384C] or MEP1 [YGR121C] or MEP2 [YNL142W] or MEP3 [YPR138C] | -
choline transport | choline (s_0513) + H+ (s_0796) => choline (s_0512) + H+ (s_0794) | cytoplasm | - | HNM1 [YGL077C] | -
cytosine transport | cytosine (s_0546) + H+ (s_0796) => cytosine (s_0545) + H+ (s_0794) | cytoplasm | - | FCY2 [YER056C] or FCY21 [YER060W] or FCY22 [YER060W-A] or TPN1 [YGL186C] | -
ethanolamine transport | ethanolamine (s_0684) <=> ethanolamine (s_0683) | cytoplasm | - | HNM1 [YGL077C] | -
folic acid transport | folate (s_0720) <=> folate (s_0719) | cytoplasm | - | - | -
glucose transport | D-glucose (s_0565) => D-glucose (s_0563) | cytoplasm | - | HXT15 [YDL245C] or MPH2 [YDL247W] or HXT7 [YDR342C] or HXT6 [YDR343C] or HXT3 [YDR345C] or STL1 [YDR536W] or HXT13 [YEL069C] or HXT10 [YFL011W] or HXT4 [YHR092C] or HXT1 [YHR094C] or HXT5 [YHR096C] or HXT8 [YJL214W] or HXT9 [YJL219W] or HXT16 [YJR158W] or MPH3 [YJR160C] or GAL2 [YLR081W] or HXT2 [YMR011W] or HXT17 [YNR072W] or HXT11 [YOL156W] or CIN10 [YDR387C] | -
glutathione transport | glutathione (s_0751) => glutathione (s_0750) | cytoplasm | - | OPT1 [YJL212C] | -
glycine transport | H+ (s_0796) + L-glycine (s_1004) <=> H+ (s_0794) + L-glycine (s_1003) | cytoplasm | - | AGP1 [YCL025C] or GAP1 [YKR039W] or TAT2 [YOL020W] or PUT4 [YOR348C] or DIP5 [YPL265W] | -
guanine transport | guanine (s_0788) + H+ (s_0796) <=> guanine (s_0787) + H+ (s_0794) | cytoplasm | - | FCY2 [YER056C] or FCY21 [YER060W] or FCY22 [YER060W-A] | -
inositol transport | H+ (s_0796) + myo-inositol (s_1154) => H+ (s_0794) + myo-inositol (s_1153) | cytoplasm | - | ITR1 [YDR497C] or ITR2 [YOL103W] | -
iron (II) transport | iron(2+) (s_0925) => iron(2+) (s_0924) | cytoplasm | - | FET4 [YMR319C] or FET3 [YMR058W] | -
isoamyl acetate transport | isoamyl acetate (s_0927) => isoamyl acetate (s_0928) | cytoplasm | - | - | -
isobutyl acetate transport | isobutyl acetate (s_0935) => isobutyl acetate (s_0936) | cytoplasm | - | - | -
L-alanine transport | H+ (s_0796) + L-alanine (s_0956) <=> H+ (s_0794) + L-alanine (s_0955) | cytoplasm | - | AGP1 [YCL025C] or GAP1 [YKR039W] or PUT4 [YOR348C] or DIP5 [YPL265W] | -
L-arganine transport | H+ (s_0796) + L-arginine (s_0966) <=> H+ (s_0794) + L-arginine (s_0965) | cytoplasm | - | CAN1 [YEL063C] or GAP1 [YKR039W] or ALP1 [YNL270C] | -
L-asparagine transport | H+ (s_0796) + L-asparagine (s_0970) <=> H+ (s_0794) + L-asparagine (s_0969) | cytoplasm | - | AGP1 [YCL025C] or GNP1 [YDR508C] or GAP1 [YKR039W] or DIP5 [YPL265W] | -
L-aspartate transport | H+ (s_0796) + L-aspartate (s_0974) <=> H+ (s_0794) + L-aspartate (s_0973) | cytoplasm | - | AGP3 [YFL055W] or GAP1 [YKR039W] or DIP5 [YPL265W] | -
L-cystine transport | H+ (s_0796) + L-cysteine (s_0982) <=> H+ (s_0794) + L-cysteine (s_0981) | cytoplasm | - | BAP2 [YBR068C] or TAT1 [YBR069C] or AGP1 [YCL025C] or BAP3 [YDR046C] or GNP1 [YDR508C] or GAP1 [YKR039W] or TAT2 [YOL020W] | -
L-glutamate transport | H+ (s_0796) + L-glutamate (s_0992) <=> H+ (s_0794) + L-glutamate (s_0991) | cytoplasm | - | AGP1 [YCL025C] or AGP3 [YFL055W] or GAP1 [YKR039W] or DIP5 [YPL265W] | -
L-glutamine transport | H+ (s_0796) + L-glutamine (s_1000) <=> H+ (s_0794) + L-glutamine (s_0999) | cytoplasm | - | AGP1 [YCL025C] or GNP1 [YDR508C] or GAP1 [YKR039W] or DIP5 [YPL265W] | -
L-isoleucine transport | H+ (s_0796) + L-isoleucine (s_1017) <=> H+ (s_0794) + L-isoleucine (s_1016) | cytoplasm | - | BAP2 [YBR068C] or TAT1 [YBR069C] or AGP1 [YCL025C] or BAP3 [YDR046C] or GAP1 [YKR039W] | -
L-leucine transport | H+ (s_0796) + L-leucine (s_1022) <=> H+ (s_0794) + L-leucine (s_1021) | cytoplasm | - | BAP2 [YBR068C] or TAT1 [YBR069C] or AGP1 [YCL025C] or BAP3 [YDR046C] or GNP1 [YDR508C] or GAP1 [YKR039W] | -
L-methionine transport | H+ (s_0796) + L-methionine (s_1030) <=> H+ (s_0794) + L-methionine (s_1029) | cytoplasm | - | BAP2 [YBR068C] or AGP1 [YCL025C] or BAP3 [YDR046C] or GNP1 [YDR508C] or MUP1 [YGR055W] or MUP3 [YHL036W] or GAP1 [YKR039W] | -
L-phenylalanine transport | H+ (s_0796) + L-phenylalanine (s_1033) <=> H+ (s_0794) + L-phenylalanine (s_1032) | cytoplasm | - | BAP2 [YBR068C] or AGP1 [YCL025C] or BAP3 [YDR046C] or GAP1 [YKR039W] or TAT2 [YOL020W] | -
L-serine transport | H+ (s_0796) + L-serine (s_1041) <=> H+ (s_0794) + L-serine (s_1039) | cytoplasm | - | AGP1 [YCL025C] or GNP1 [YDR508C] or AGP3 [YFL055W] or GAP1 [YKR039W] or DIP5 [YPL265W] or TMS1 [YDR105C] | -
L-threonine transport | H+ (s_0796) + L-threonine (s_1046) <=> H+ (s_0794) + L-threonine (s_1045) | cytoplasm | - | AGP1 [YCL025C] or GNP1 [YDR508C] or GAP1 [YKR039W] | -
L-tryptophan transport | H+ (s_0796) + L-tryptophan (s_1049) <=> H+ (s_0794) + L-tryptophan (s_1048) | cytoplasm | - | BAP2 [YBR068C] or TAT1 [YBR069C] or BAP3 [YDR046C] or GAP1 [YKR039W] or TAT2 [YOL020W] | -
L-tyrosine transport | H+ (s_0796) + L-tyrosine (s_1052) <=> H+ (s_0794) + L-tyrosine (s_1051) | cytoplasm | - | BAP2 [YBR068C] or TAT1 [YBR069C] or AGP1 [YCL025C] or BAP3 [YDR046C] or GAP1 [YKR039W] or TAT2 [YOL020W] | -
L-valine transport | H+ (s_0796) + L-valine (s_1057) <=> H+ (s_0794) + L-valine (s_1056) | cytoplasm | - | BAP2 [YBR068C] or TAT1 [YBR069C] or AGP1 [YCL025C] or BAP3 [YDR046C] or GAP1 [YKR039W] | -
nicotinate transport | nicotinate (s_1220) <=> nicotinate (s_1219) | cytoplasm | - | TNA1 [YGR260W] | -
pantothenate transport | (R)-pantothenate (s_0032) + H+ (s_0796) <=> (R)-pantothenate (s_0031) + H+ (s_0794) | cytoplasm | - | FEN2 [YCR028C] | -
phenethyl acetate transport | phenethyl acetate (s_1316) => phenethyl acetate (s_1317) | cytoplasm | - | - | -
phosphate transport | H+ (s_0796) + phosphate (s_1324) <=> H+ (s_0794) + phosphate (s_1322) | cytoplasm | - | PHO89 [YBR296C] or PHO87 [YCR037C] or PHO90 [YJL198W] or PHO84 [YML123C] or PHO91 [YNR013C] | -
potassium transport | H+ (s_0796) + potassium (s_1374) <=> H+ (s_0794) + potassium (s_1373) | cytoplasm | - | NHX1 [YDR456W] or TRK1 [YJL129C] | -
putrescine excretion | putrescine (s_1389) => putrescine (s_1390) | cytoplasm | - | TPO5 [YKL174C] | - Closed in the default model.
sodium proton antiporter | H+ (s_0796) + sodium (s_1437) <=> H+ (s_0794) + sodium (s_1438) | cytoplasm | - | NHX1 [YDR456W] or NHA1 [YLR138W] | -
spermidine excretion | spermidine (s_1439) => spermidine (s_1440) | cytoplasm | - | TPO5 [YKL174C] | - Closed in the default model.
spermine transport | H+ (s_0794) + spermine (s_1443) <=> H+ (s_0796) + spermine (s_1442) | cytoplasm | - | TPO2 [YGR138C] or TPO1 [YLL028W] or TPO4 [YOR273C] or TPO3 [YPR156C] | -
sulfate uniport | sulphate (s_1468) => sulphate (s_1467) | cytoplasm | - | SUL1 [YBR294W] or SUL2 [YLR092W] | -
sulfite transport | sulphite (s_1469) => sulphite (s_1470) | cytoplasm | - | SSU1 [YPL092W] | -
taurine transport | taurine (s_1471) <=> taurine (s_1472) | cytoplasm | - | - | -
thiamine transport | H+ (s_0796) + thiamine (s_1490) => H+ (s_0794) + thiamine (s_1489) | cytoplasm | - | THI7 [YLR237W] or NRT1 [YOR071C] or THI72 [YOR192C] | -
water diffusion | H2O (s_0805) <=> H2O (s_0803) | cytoplasm | - | AQY2 [YLL052C] or AQY1 [YPR192W] | -
2-isopropylmalate transport | 2-isopropylmalate (s_0162) <=> 2-isopropylmalate (s_0163) | cytoplasm | - | - | -
2-methyl-1-butanol transport | 2-methylbutanol (s_0169) <=> 2-methylbutanol (s_0170) | cytoplasm | - | - | -
2-methylbutanal transport | 2-methylbutanal (s_0166) <=> 2-methylbutanal (s_0167) | cytoplasm | - | - | -
2-methylpropanal transport | isobutyraldehyde (s_0937) <=> isobutyraldehyde (s_0938) | cytoplasm | - | - | -
2-phenylethanol transport | 2-phenylethanol (s_0186) <=> 2-phenylethanol (s_0185) | cytoplasm | - | - | -
3-methyl-oxopentanoate trasport | (S)-3-methyl-2-oxopentanoate (s_0058) <=> (S)-3-methyl-2-oxopentanoate (s_0056) | cytoplasm | - | - | -
3-methylbutanal transport | 3-methylbutanal (s_0234) <=> 3-methylbutanal (s_0235) | cytoplasm | - | - | -
4-aminobenzoate transport | 4-aminobenzoate (s_0271) <=> 4-aminobenzoate (s_0272) | cytoplasm | - | - | -
7,8-diaminononanoate transport | 7,8-diaminononanoate (s_0342) <=> 7,8-diaminononanoate (s_0341) | cytoplasm | - | - | -
acetaldehyde transport | acetaldehyde (s_0360) <=> acetaldehyde (s_0359) | cytoplasm | - | - | -
citrate transport | citrate (s_0523) <=> citrate (s_0522) | cytoplasm | - | - | -
CO2 transport | CO2 (s_0456) <=> CO2 (s_0458) | cytoplasm | - | - | -
D-glucosamine 6-phosphate uniport | alpha-D-glucosamine 6-phosphate (s_0413) <=> alpha-D-glucosamine 6-phosphate (s_0412) | cytoplasm | - | - | -
deoxyadenosine transport | 2'-deoxyadenosine (s_0133) => 2'-deoxyadenosine (s_0132) | cytoplasm | - | - | -
deoxycytidine transport | deoxycytidine (s_0611) => deoxycytidine (s_0610) | cytoplasm | - | - | -
deoxyguanosine transport | 2'-deoxyguanosine (s_0135) => 2'-deoxyguanosine (s_0134) | cytoplasm | - | - | -
deoxyinosine transport | 2'-deoxyinosine (s_0137) => 2'-deoxyinosine (s_0136) | cytoplasm | - | - | -
dTTP uniport | dTTP (s_0651) <=> dTTP (s_0650) | cytoplasm | - | - | -
ethanol transport | ethanol (s_0680) <=> ethanol (s_0681) | cytoplasm | - | - | -
myristate (n-C14:0) transport | myristate (s_1163) <=> myristate (s_1161) | cytoplasm | - | - | -
formate transport | fumarate (s_0726) <=> fumarate (s_0725) | cytoplasm | - | - | -
glycoaldehyde transport | glycolaldehyde (s_0776) <=> glycolaldehyde (s_0775) | cytoplasm | - | - | -
guanosine transport | guanosine (s_0791) => guanosine (s_0790) | cytoplasm | - | - | -
H+ diffusion | H+ (s_0796) => H+ (s_0794) | cytoplasm | - | - | -
hexadecanoate (n-C16:0) transport | palmitate (s_1288) <=> palmitate (s_1286) | cytoplasm | - | FAT1 [YBR041W] | -
hexadecenoate (n-C16:1) transport | palmitoleate (s_1295) <=> palmitoleate (s_1293) | cytoplasm | - | FAT1 [YBR041W] | -
hypoxanthine transport | hypoxanthine (s_0844) <=> hypoxanthine (s_0843) | cytoplasm | - | - | -
indole-3-acetaldehyde transport | indol-3-ylacetaldehyde (s_0850) <=> indol-3-ylacetaldehyde (s_0851) | cytoplasm | - | - | -
inosine transport | inosine (s_0857) => inosine (s_0856) | cytoplasm | - | - | -
isoamyl alcohol transport | isoamylol (s_0929) <=> isoamylol (s_0930) | cytoplasm | - | - | -
isobutyl alcohol transport | isobutanol (s_0932) <=> isobutanol (s_0933) | cytoplasm | - | - | -
L-arabinitol transport | L-arabinitol (s_0962) <=> L-arabinitol (s_0961) | cytoplasm | - | - | -
L-homoserine transport | L-homoserine (s_1015) <=> L-homoserine (s_1014) | cytoplasm | - | - | -
L-malate transport | (S)-malate (s_0067) <=> (S)-malate (s_0066) | cytoplasm | - | - | -
alpha-ketoglutarate/malate transporter | (S)-malate (s_0067) + 2-oxoglutarate (s_0180) <=> (S)-malate (s_0066) + 2-oxoglutarate (s_0181) | cytoplasm | - | - | -
2-oxoglutarate transport | 2-oxoglutarate (s_0181) <=> 2-oxoglutarate (s_0180) | cytoplasm | - | - | -
NMN transport | NMN (s_1225) => NMN (s_1224) | cytoplasm | - | - | -
O2 transport | oxygen (s_1277) <=> oxygen (s_1275) | cytoplasm | - | - | -
octadecanoate (n-C18:0) transport | stearate (s_1450) <=> stearate (s_1449) | cytoplasm | - | FAT1 [YBR041W] | -
oxaloacetate transport | oxaloacetate (s_1271) <=> oxaloacetate (s_1272) | cytoplasm | - | - | -
oxidized glutathione uniport | glutathione disulfide (s_0755) => glutathione disulfide (s_0754) | cytoplasm | - | OPT1 [YJL212C] | -
PAP uniport | adenosine 3',5'-bismonophosphate (s_0391) <=> adenosine 3',5'-bismonophosphate (s_0390) | cytoplasm | - | - | -
phenylacetaldehyde transport | phenylacetaldehyde (s_1318) <=> phenylacetaldehyde (s_1319) | cytoplasm | - | - | -
riboflavin transport | riboflavin (s_1406) => riboflavin (s_1405) | cytoplasm | - | MCH5 [YOR306C] | -
succinate transport | succinate (s_1459) <=> succinate (s_1458) | cytoplasm | - | - | -
thymidine transport | thymidine (s_1494) <=> thymidine (s_1493) | cytoplasm | - | - | -
tryptophol transport | tryptophol (s_1529) <=> tryptophol (s_1530) | cytoplasm | - | - | -
xanthine transport | 9H-xanthine (s_0358) <=> 9H-xanthine (s_0357) | cytoplasm | - | - | -
xanthosine transport | xanthosine (s_1564) => xanthosine (s_1563) | cytoplasm | - | - | -
14-demethyllanosterol transport | 14-demethyllanosterol (s_2766) <=> 14-demethyllanosterol (s_0122) | cytoplasm | - | - | -
ergosta-5,7,22,24(28)-tetraen-3beta-ol transport | ergosta-5,7,22,24(28)-tetraen-3beta-ol (s_2768) <=> ergosta-5,7,22,24(28)-tetraen-3beta-ol (s_0662) | cytoplasm | - | - | -
octanoate (n-C8:0) transport | octanoate (s_1250) <=> octanoate (s_1248) | cytoplasm | - | - | -
decanoate (n-C10:0) transport | decanoate (s_0597) <=> decanoate (s_0595) | cytoplasm | - | - | -
laurate (n-C12:0) transport | laurate (s_1067) <=> laurate (s_1065) | cytoplasm | - | FAT1 [YBR041W] | -
octadecenoate (n-C18:1) transport | oleate (s_2826) <=> oleate (s_1260) | cytoplasm | - | FAT1 [YBR041W] | -
Broad-range acid phosphatase DET1 (EC 3.1.3.-) (Decreased ergosterol transport protein 1) | ATP + H2O + sterols <=> ADP + H+ + phosphate + sterols | cytoplasm | - | DET1 [YDR051C] or YOL075C | -
glycerol 2-phosphate(2-) transport | glycerol 2-phosphate(2-) (s_4063) <=> glycerol 2-phosphate(2-) (s_4062) | cytoplasm | - | - | -
L-Threonine phosphate transport in via proton symport | H+ (s_0796) + O-phospho-L-threonine (s_4065) <=> H+ (s_0794) + O-phospho-L-threonine (s_4064) | cytoplasm | - | - | -
Guanosine transport via proton symport | H+ (s_0796) + guanosine 2'-monophosphate (s_4067) <=> H+ (s_0794) + guanosine 2'-monophosphate (s_4066) | cytoplasm | - | - | -
Guanosine transport via proton symport(for 3'-GMP) | H+ (s_0796) + 3'-GMP (s_4069) <=> H+ (s_0794) + 3'-GMP (s_4068) | cytoplasm | - | - | -
2-Phosphoglycolate transport in/out via proton symport | H+ (s_0796) + 2-phosphoglycolate (s_4070) <=> H+ (s_0794) + 2-phosphoglycolate (s_4071) | cytoplasm | - | - | -
cysteamine S-phosphate transport via proton symport | cysteamine S-phosphate (s_4075) <=> cysteamine S-phosphate (s_4072) | cytoplasm | - | - | -
2-aminobutyrate transport | H+ (s_0796) + 2-aminobutanoate (s_4080) <=> H+ (s_0794) + 2-aminobutanoate (s_4079) | cytoplasm | - | - | -
Uridine 2'-phosphate transport in via proton symport | H+ (s_0796) + uridine 2'-phosphate (s_4082) <=> H+ (s_0794) + uridine 2'-phosphate (s_4081) | cytoplasm | - | - | -
3'-UMP transport in via proton symport | H+ (s_0796) + 3'-UMP (s_4084) <=> H+ (s_0794) + 3'-UMP (s_4083) | cytoplasm | - | - | -
Gly-Met transport via proton symport | H+ (s_0796) + Gly-Met (s_4085) <=> H+ (s_0794) + Gly-Met (s_4086) | cytoplasm | - | DAL5 [YJR152W] or PTR2 [YKR093W] | -
N-phosphocreatine transport | H+ (s_0796) + N-phosphocreatine (s_4090) <=> H+ (s_0794) + N-phosphocreatine (s_4088) | cytoplasm | - | - | -
creatinine transport | H+ (s_0796) + creatinine (s_4091) <=> H+ (s_0794) + creatinine (s_4089) | cytoplasm | - | - | -
L-arginine phosphate transport in/out via proton symport | H+ (s_0796) + N(omega)-phospho-L-arginine (s_4093) <=> H+ (s_0794) + N(omega)-phospho-L-arginine (s_4092) | cytoplasm | - | - | -
Tripolyphosphate transport in via proton symport | H+ (s_0796) + triphosphate (s_4099) <=> H+ (s_0794) + triphosphate (s_4098) | cytoplasm | - | - | -
Cytidine- 2'- Monophosphate transport in via proton symport | H+ (s_0796) + cytidine 2'-phosphate (s_4101) <=> H+ (s_0794) + cytidine 2'-phosphate (s_4100) | cytoplasm | - | - | -
2',3'-Cyclic UMP transport in via proton symport | H+ (s_0796) + 2',3'-cyclic UMP (s_4103) <=> H+ (s_0794) + 2',3'-cyclic UMP (s_4102) | cytoplasm | - | - | -
3-Sulfino-L-alanine transport via proton antiport | H+ (s_0796) + 3-sulfino-L-alanine (s_4105) <=> H+ (s_0794) + 3-sulfino-L-alanine (s_4104) | cytoplasm | - | - | -
3AMP transport via diffusion (extracellular to periplasm) | 3'-AMP (s_4107) <=> 3'-AMP (s_4106) | cytoplasm | - | - | -
Palatinose transport in via proton symport | H+ (s_0796) + 6-O-alpha-D-glucopyranosyl-D-fructofuranose (s_4109) <=> H+ (s_0794) + 6-O-alpha-D-glucopyranosyl-D-fructofuranose (s_4108) | cytoplasm | - | - | -
Acetylcysteine transport via proton symport | H+ (s_0796) + N-acetyl-L-cysteine (s_4111) <=> H+ (s_0794) + N-acetyl-L-cysteine (s_4110) | cytoplasm | - | - | -
etrathionate transport via diffusion | tetrathionate (s_4114) <=> tetrathionate (s_4112) | cytoplasm | - | - | -
5-Dehydro-D-gluconate transport via proton symport | H+ (s_0796) + 5-dehydro-D-gluconate (s_4118) <=> H+ (s_0794) + 5-dehydro-D-gluconate (s_4117) | cytoplasm | - | - | -
ala-L-asp-L transport via proton symport | H+ (s_0796) + Ala-Asp (s_4119) <=> H+ (s_0794) + Ala-Asp (s_4120) | cytoplasm | - | DAL5 [YJR152W] or PTR2 [YKR093W] | -
2',3'-Cyclic CMP transport in via proton symport | H+ (s_0796) + 2',3'-cyclic CMP (s_4127) <=> H+ (s_0794) + 2',3'-cyclic CMP (s_4126) | cytoplasm | - | - | -
Methanol diffusion | methanol (s_4123) => methanol (s_4124) | cytoplasm | - | - | -
alpha-Methyl-D-glucoside transport via proton symport | H+ (s_0796) + methyl alpha-D-glucopyranoside (s_4125) <=> H+ (s_0794) + methyl alpha-D-glucopyranoside (s_4122) | cytoplasm | - | - | -
Ala-Gln transport via proton symport | H+ (s_0796) + Ala-Gln (s_4034) <=> H+ (s_0794) + Ala-Gln (s_4035) | cytoplasm | - | DAL5 [YJR152W] or PTR2 [YKR093W] | -
Ala-Thr transport via proton symport (extracellular to cytosol) | H+ (s_0796) + Ala-Thr (s_4040) <=> H+ (s_0794) + Ala-Thr (s_4041) | cytoplasm | - | DAL5 [YJR152W] or PTR2 [YKR093W] | -
Gly-Asn transport via proton symport (extracellular to cytosol) | H+ (s_0796) + Gly-Asn (s_4053) <=> H+ (s_0794) + Gly-Asn (s_4054) | cytoplasm | - | DAL5 [YJR152W] or PTR2 [YKR093W] | -
glycerol 1-phosphate transport | glycerol 1-phosphate (s_4049) <=> glycerol 1-phosphate (s_4048) | cytoplasm | - | - | -
D-O-Phosphoserine transport in/out via proton symport | H+ (s_0796) + O-phosphonatooxy-D-serine(2-) (s_4078) <=> H+ (s_0794) + O-phosphonatooxy-D-serine(2-) (s_4077) | cytoplasm | - | - | -
L-alanyl-L-glutamate transport in via proton symport | H+ (s_0796) + Ala-Glu (s_4037) <=> H+ (s_0794) + Ala-Glu (s_4038) | cytoplasm | - | DAL5 [YJR152W] or PTR2 [YKR093W] | -
L-Cysteate transport via proton symport | H+ (s_0796) + L-cysteate (s_4139) <=> H+ (s_0794) + L-cysteate (s_4138) | cytoplasm | - | - | -
2-Hydroxyethanesulfonate transport via proton symport | H+ (s_0796) + 2-hydroxyethane-1-sulfonate (s_4116) <=> H+ (s_0794) + 2-hydroxyethane-1-sulfonate (s_4115) | cytoplasm | - | - | -
3-Oxalomalate transport via proton symport | H+ (s_0796) + 3-oxalomalate(3-) (s_4137) <=> H+ (s_0794) + 3-oxalomalate(3-) (s_4136) | cytoplasm | - | - | -
Gly-Gln transport via proton symport | H+ (s_0796) + Gly-Gln (s_4056) <=> H+ (s_0794) + Gly-Gln (s_4057) | cytoplasm | - | DAL5 [YJR152W] or PTR2 [YKR093W] | -
N-Acetylmethionine transport via proton symport | H+ (s_0796) + N(alpha)-acetyl-L-methionine (s_4135) <=> H+ (s_0794) + N(alpha)-acetyl-L-methionine (s_4134) | cytoplasm | - | - | -
Phosphotyrosine transport via proton symport | H+ (s_0796) + O(4)-phospho-L-tyrosine (s_4097) <=> H+ (s_0794) + O(4)-phospho-L-tyrosine (s_4096) | cytoplasm | - | - | -
Ala-His transport via proton symport | H+ (s_0796) + Ala-His (s_4050) <=> H+ (s_0794) + Ala-His (s_4051) | cytoplasm | - | DAL5 [YJR152W] or PTR2 [YKR093W] | -
thymidine 3-monophosphate transport | thymidine 3'-monophosphate (s_4045) <=> thymidine 3'-monophosphate (s_4044) | cytoplasm | - | - | -
thymidine 5-monophosphate transport | thymidine 5'-monophosphate (s_4047) <=> thymidine 5'-monophosphate (s_4046) | cytoplasm | - | - | -
Gly-Glu transport via proton symport (extracellular to cytosol) | H+ (s_0796) + Gly-Glu (s_4059) <=> H+ (s_0794) + Gly-Glu (s_4060) | cytoplasm | - | DAL5 [YJR152W] or PTR2 [YKR093W] | -
23cGMP transport via diffusion (extracellular to periplasm) | 2',3'-cyclic GMP (s_4095) <=> 2',3'-cyclic GMP (s_4094) | cytoplasm | - | - | -
D-Glycerate 2-phosphate transport in/out via proton symport | H+ (s_0796) + 2-phospho-D-glyceric acid (s_4141) <=> 2-phospho-D-glyceric acid (s_0188) + H+ (s_0794) | cytoplasm | - | - | -
3-Phospho-D-glycerate transport in/out via proton symport | H+ (s_0796) + 3-phosphonato-D-glycerate(3-) (s_4142) <=> 3-phosphonato-D-glycerate(3-) (s_0260) + H+ (s_0794) | cytoplasm | - | - | -
D-glucose 1-phosphate transport via diffusion | D-glucose 1-phosphate (s_4145) <=> D-glucose 1-phosphate (s_0567) | cytoplasm | - | - | -
carbamoyl phosphate nuclear transport via diffusion | carbamoyl phosphate (s_4146) <=> carbamoyl phosphate (s_0455) | cytoplasm | - | - | -
Met-Ala transport via proton symport (extracellular to cytosol) | H+ (s_0796) + Met-Ala (s_4143) <=> H+ (s_0794) + Met-Ala (s_4144) | cytoplasm | - | DAL5 [YJR152W] or PTR2 [YKR093W] | -
O-Phospho-L-serine transport in via proton symport | H+ (s_0796) + 3-phospho-serine (s_4147) <=> 3-phospho-serine (s_0259) + H+ (s_0794) | cytoplasm | - | - | -
GMP transport via proton symport | H+ (s_0796) + GMP (s_4148) <=> GMP (s_0782) + H+ (s_0794) | cytoplasm | - | - | -
myo-inositol phosphate transport via diffusion (extracellular to periplasm) | myo-inositol hexakisphosphate (s_4149) <=> myo-inositol hexakisphosphate (s_1158) | cytoplasm | - | - | -
D-glucose 6-phosphate transport | D-glucose 6-phosphate (s_4150) <=> D-glucose 6-phosphate (s_0568) | cytoplasm | - | - | -
UMP transport | UMP (s_4151) <=> UMP (s_1545) | cytoplasm | - | - | -
Phosphoenolpyruvate transport in via proton symport | H+ (s_0796) + phosphoenolpyruvate (s_4152) <=> H+ (s_0794) + phosphoenolpyruvate (s_1360) | cytoplasm | - | - | -
Mannose 6-phosphate transport via diffusion (extracellular to periplasm) | D-mannose 6-phosphate (s_4153) <=> D-mannose 6-phosphate (s_0574) | cytoplasm | - | - | -
O-Phosphoryl-Ethanolamine transport in via proton symport | H+ (s_0796) + O-phosphoethanolamine (s_4154) <=> H+ (s_0794) + O-phosphoethanolamine (s_1239) | cytoplasm | - | DNF2 [YDR093W] | -
6-Phospho-D-gluconate transport in/out via proton symport | H+ (s_0796) + 6-phospho-D-gluconate (s_4155) <=> 6-phospho-D-gluconate (s_0340) + H+ (s_0794) | cytoplasm | - | - | -
MAN1P transport in/out via proton symport | H+ (s_0796) + D-mannose 1-phosphate (s_4156) <=> D-mannose 1-phosphate (s_0573) + H+ (s_0794) | cytoplasm | - | - | -
Pyrophosphate transport in via proton symport | 2 H+ (s_0796) + diphosphate (s_4157) <=> diphosphate (s_0633) + 2 H+ (s_0794) | cytoplasm | - | - | -
Choline phosphate intracellular transport | choline phosphate (s_4158) <=> choline phosphate (s_0514) | cytoplasm | - | - | -
thiosulfate transport | thiosulfate (s_4159) <=> thiosulfate (s_4113) | cytoplasm | - | - | -
AMP transport in/out via proton symport | H+ (s_0796) + AMP (s_4160) <=> AMP (s_0423) + H+ (s_0794) | cytoplasm | - | - | -
23cAMP transport via diffusion (extracellular to periplasm) | 2',3'-cyclic AMP (s_4161) <=> 2',3'-cyclic AMP (s_0131) | cytoplasm | - | - | -
Adenosine- 2'-Monophosphate transport in via proton symport | H+ (s_0796) + adenosine 2'-phosphate (s_4162) <=> adenosine 2'-phosphate (s_0389) + H+ (s_0794) | cytoplasm | - | - | -
CMP transport in/out via proton symport | H+ (s_0796) + CMP (s_4163) <=> CMP (s_0526) + H+ (s_0794) | cytoplasm | - | - | -
D-glucosamine transport via diffusion (extracellular to periplasm) | D-Glucosamine (s_4164) <=> D-Glucosamine (s_3953) | cytoplasm | - | - | -
Dihydroxyacetone transport via facilitated diffusion | glycerone (s_4167) <=> glycerone (s_0771) | cytoplasm | - | - | -
Ala-Leu transport via proton symport (extracellular to cytosol) | H+ (s_0796) + Ala-Leu (s_4168) <=> H+ (s_0794) + Ala-Leu (s_4169) | cytoplasm | - | DAL5 [YJR152W] or PTR2 [YKR093W] | -
L-alanylglycine transport via proton antiport | H+ (s_0796) + Ala-Gly (s_4170) <=> H+ (s_0794) + Ala-Gly (s_4171) | cytoplasm | - | DAL5 [YJR152W] or PTR2 [YKR093W] | -
N-acetyl-L-glutamate transport | N-acetyl-L-glutamate (s_4172) <=> N-acetyl-L-glutamate (s_4173) | cytoplasm | - | - | -
Lipoamide transport via proton symport | H+ (s_0796) + lipoamide (s_4174) <=> H+ (s_0794) + lipoamide (s_4175) | cytoplasm | - | - | -
L-methionine S-oxide transport via diffusion (extracellular) | L-Methionine S-oxide (s_4176) <=> L-Methionine S-oxide (s_3837) | cytoplasm | - | - | -
Cysteamine transport via proton antiport | H+ (s_0796) + cysteamine (s_4074) <=> H+ (s_0794) + cysteamine (s_4073) | cytoplasm | - | - | -
Ca(2+) transport | H+ (s_0796) + Ca(2+) (s_4199) <=> H+ (s_0794) + Ca(2+) (s_3880) | cytoplasm | - | SMF1 [YOL122C] | -
chloride transport | chloride (s_4200) <=> chloride (s_3778) | cytoplasm | - | BOR1 [YNL275W] | -
Cu2(+) transport | H+ (s_0796) + Cu2(+) (s_4201) <=> H+ (s_0794) + Cu2(+) (s_4019) | cytoplasm | - | SMF1 [YOL122C] | -
Mn(2+) transport | H+ (s_0796) + Mn(2+) (s_4202) <=> H+ (s_0794) + Mn(2+) (s_3801) | cytoplasm | - | ALR1 [YOL130W] | -
Zn(2+) transport | H+ (s_0796) + Zn(2+) (s_4203) <=> H+ (s_0794) + Zn(2+) (s_3822) | cytoplasm | - | ZRT1 [YGL255W] or ZRT2 [YLR130C] | -
Mg(2+) transport | H+ (s_0796) + Mg(2+) (s_4204) <=> H+ (s_0794) + Mg(2+) (s_4013) | cytoplasm | - | HIP1 [YGR191W] or ALR1 [YOL130W] | -
ethyl hexanoate transport | ethyl hexanoate (s_4221) <=> ethyl hexanoate (s_4226) | cytoplasm | - | - | -
ethyl octanoate transport | ethyl octanoate (s_4222) <=> ethyl octanoate (s_4227) | cytoplasm | - | - | -
ethyl butanoate transport | ethyl butanoate (s_4223) <=> ethyl butanoate (s_4228) | cytoplasm | - | - | -
hexyl acetate transport | hexyl acetate (s_4224) => hexyl acetate (s_4229) | cytoplasm | - | - | -
ethyl decanoate transport | ethyl decanoate (s_4225) => ethyl decanoate (s_4230) | cytoplasm | - | - | -
propanal transport, cytosol | propanal (s_4232) <=> propanal (s_4236) | cytoplasm | - | - | -
1-propyl alcohol transport, cytosol | propanol (s_4233) <=> propanol (s_4237) | cytoplasm | - | - | -
methional transport, cytosol | methional (s_4238) <=> methional (s_4242) | cytoplasm | - | - | -
methionol transport, cytosol | methionol (s_4239) <=> methionol (s_4243) | cytoplasm | - | - | -
(4-hydroxyphenyl)acetaldehyde transport, cytosol | (4-hydroxyphenyl)acetaldehyde (s_4244) <=> (4-hydroxyphenyl)acetaldehyde (s_4248) | cytoplasm | - | - | -
tyrosol transport, cytosol | tyrosol (s_4245) <=> tyrosol (s_4249) | cytoplasm | - | - | -
tyrosyl acetate transport | tyrosyl acetate (s_4254) => tyrosyl acetate (s_4255) | cytoplasm | - | - | -
methionyl acetate transport | methionyl acetate (s_4256) => methionyl acetate (s_4257) | cytoplasm | - | - | -
propyl acetate transport | propyl acetate (s_4258) => propyl acetate (s_4259) | cytoplasm | - | - | -
ethyl-(2S)-lactate transport | ethyl (2S)-lactate (s_4271) <=> ethyl (2S)-lactate (s_4270) | cytoplasm | - | - | -
ethyl-(2R)-lactate transport | ethyl (2R)-lactate (s_4273) <=> ethyl (2R)-lactate (s_4272) | cytoplasm | - | - | -
diethyl-succinate transport | diethyl succinate (s_4274) <=> diethyl succinate (s_4275) | cytoplasm | - | - | -
monoethyl-succinate transport | monoethyl succinate (s_4276) <=> monoethyl succinate (s_4277) | cytoplasm | - | - | -
ethyl-benzoate transport | ethyl benzoate (s_4278) <=> ethyl benzoate (s_4279) | cytoplasm | - | - | -
ethyl-pyruvate transport | ethyl pyruvate (s_4280) <=> ethyl pyruvate (s_4281) | cytoplasm | - | - | -
benzyl-acetate transport | benzyl acetate (s_4288) <=> benzyl acetate (s_4289) | cytoplasm | - | - | -
ethyl-isobutyrate transport | ethyl isobutyrate (s_4286) <=> ethyl isobutyrate (s_4287) | cytoplasm | - | - | -
ethyl-2-methylbutyrate transport | ethyl 2-methylbutyrate (s_4283) <=> ethyl 2-methylbutyrate (s_4284) | cytoplasm | - | - | -

Subsystem: Transport [c, e]